iCN718 strain model 470.1294: Alanine and aspartate metabolism
Organism: Acinetobacter baumannii strain 470.1294
8 reactions and 10 genes.

1. Alanyl-tRNA synthetase (ALATRS), EC 6.1.1.7
   L-Alanine + ATP C10H12N5O13P3 + TRNA(Ala) ⇌ L-Alanyl-tRNA(Ala) + AMP C10H12N5O7P + Diphosphate  (cytosol)
   Genes: ABAYE2595

2. Aspartate racemase (ASPR), EC 5.1.1.13
   D-Aspartate ⇌ L-Aspartate  (cytosol)
   Genes: ABAYE1354

3. Aspartate transaminase (ASPTA), EC 2.6.1.1
   2-Oxoglutarate + L-Aspartate ⇌ L-Glutamate + Oxaloacetate  (cytosol)
   Genes: ABAYE0951

4. Aspartyl-tRNA(Asn) amidotransferase (ASNTRAT), EC 6.3.5.6
   L-Aspartyl-tRNA(Asn) + ATP C10H12N5O13P3 + L-Glutamine + H2O ⇌ ADP C10H12N5O10P2 + L-Asparaginyl-tRNA(Asn) + L-Glutamate + H+ + Phosphate  (cytosol)
   Genes: gatB and ABAYE0698 and ABAYE0699

5. Aspartyl-tRNA synthetase (ASPTRS), EC 6.1.1.12, 6.1.1.23
   L-Aspartate + ATP C10H12N5O13P3 + TRNA(Asp) → AMP C10H12N5O7P + L-Aspartyl-tRNA(Asp) + Diphosphate  (cytosol)
   Genes: ABAYE0588

6. Asparagine synthase (glutamine-hydrolysing) (ASNS1), EC 6.3.5.4
   L-Aspartate + ATP C10H12N5O13P3 + L-Glutamine + H2O → AMP C10H12N5O7P + L-Asparagine + L-Glutamate + H+ + Diphosphate  (cytosol)

7. L-asparaginase (ASNN), EC 3.5.1.1, 3.5.1.38, 3.5.5.4
   L-Asparagine + H2O → L-Aspartate + Ammonium  (cytosol)
   Genes: ABAYE3351 or ABAYE2188

8. Nalpha-(beta-alanyl)-L-histidine hydrolase IR (NBAHH_ir)
   L-Carnosine + H2O → Beta-Alanine + L-Histidine  (cytosol)
   Genes: ABAYE1209

Genes: ABAYE0951, ABAYE0588, ABAYE2595, ABAYE3351, ABAYE2188, ABAYE1354, gatB, ABAYE0698, ABAYE0699, ABAYE1209